One subsystem of EMBL GEMs Pseudomonas nitroreducens NBRC 12694, a genome-scale metabolic model of Pseudomonas nitroreducens NBRC 12694: 44 reactions and 52 genes.
The model file names no subsystems; reactions are grouped by the subsystem or pathway that their identifiers have in BiGG, VMH, KEGG or MetaCyc, so a group may be only a fragment of its pathway.

1. Acetylornithine deacetylase, EC 3.5.1.16
   N2-Acetyl-L-ornithine + H2O => Acetate + Ornithine  (cytosol)
   Genes: WP_024763731.1 or WP_084358818.1

2. Ornithine carbamoyltransferase, EC 2.1.3.3
   Carbamoyl phosphate + Ornithine <=> L-Citrulline + H+ + Phosphate  (cytosol)
   Genes: GJV37_RS28170 [WP_024762212_1] or WP_024765396.1

3. Argininosuccinate synthase, EC 6.3.4.5
   L-Aspartate + ATP + L-Citrulline => AMP + N(omega)-(L-Arginino)succinate + H+ + Diphosphate  (cytosol)
   Genes: GJV37_RS17215 [WP_024765404_1]

4. Argininosuccinate lyase, EC 4.3.2.1
   N(omega)-(L-Arginino)succinate <=> L-Arginine + Fumarate  (cytosol)
   Genes: argH [WP_037014656_1]

5. Arginine decarboxylase, EC 4.1.1.19
   L-Arginine + H+ => Agmatine + CO2  (cytosol)
   Genes: speA [WP_037013811_1] or WP_084359086.1

6. Agmatinase, EC 3.5.3.11
   Agmatine + H2O => Putrescine + Urea  (cytosol)
   Genes: WP_084358588.1

7. Putrescine Transaminase, EC 2.6.1.82
   2-Oxoglutarate + Putrescine => 4-Aminobutanal + L-Glutamate  (cytosol)

8. Aminobutyraldehyde dehydrogenase, EC 1.2.1.3
   4-Aminobutanal + H2O + NAD+ => 4-Aminobutanoate + 2 H+ + NADH  (cytosol)
   Genes: GJV37_RS03895 [WP_024764945_1] or WP_084359837.1

9. 4-aminobutyrate transaminase, EC 2.6.1.19
   4-Aminobutanoate + 2-Oxoglutarate => L-Glutamate + Succinic semialdehyde  (cytosol)
   Genes: WP_024766390.1

10. N-acetylglutamate synthase, EC 2.3.1.1
   Acetyl-CoA + L-Glutamate => N-Acetyl-L-glutamate + CoA + H+  (cytosol)
   Genes: argA [WP_024762181_1] or WP_024764070.1

11. Acetylglutamate kinase, EC 2.7.2.8
   N-Acetyl-L-glutamate + ATP => N-Acetyl-L-glutamyl 5-phosphate + ADP  (cytosol)
   Genes: argB [WP_024762065_1]

12. N-acetyl-g-glutamyl-phosphate reductase, EC 1.2.1.38
   N-Acetyl-L-glutamate 5-semialdehyde + NADP+ + Phosphate <=> N-Acetyl-L-glutamyl 5-phosphate + H+ + NADPH  (cytosol)
   Genes: argC [WP_045212607_1]

13. Acetylornithine transaminase, EC 2.6.1.11
   N2-Acetyl-L-ornithine + 2-Oxoglutarate <=> N-Acetyl-L-glutamate 5-semialdehyde + L-Glutamate  (cytosol)
   Genes: GJV37_RS03560 [WP_045210109_1]

14. N-acetylornithine deacetylase
   N-Acetyl-L-glutamate 5-semialdehyde + H2O => Acetate + L-Glutamate 5-semialdehyde  (cytosol)
   Genes: WP_024763731.1

15. L-glutamate 5-semialdehyde dehydratase (spontaneous)
   L-Glutamate 5-semialdehyde => 1-Pyrroline-5-carboxylate + H+ + H2O  (cytosol)
   Genes: none (spontaneous)

16. 1-pyrroline-5-carboxylate dehydrogenase, EC 1.5.1.12
   1-Pyrroline-5-carboxylate + 2 H2O + NAD+ => L-Glutamate + H+ + NADH  (cytosol)
   Genes: WP_024764733.1

17. Glutamate 5-kinase, EC 2.7.2.11
   ATP + L-Glutamate => ADP + L-Glutamate 5-phosphate  (cytosol)
   Genes: WP_024763080.1

18. Glutamate-5-semialdehyde dehydrogenase, EC 1.2.1.41
   L-Glutamate 5-phosphate + H+ + NADPH => L-Glutamate 5-semialdehyde + NADP+ + Phosphate  (cytosol)
   Genes: GJV37_RS13860 [WP_024763996_1]

19. 2-keto-4-methylthiobutyrate transamination, EC 2.6.1.5, 2.6.1.57
   L-Glutamate + 2-keto-4-methylthiobutyrate => 2-Oxoglutarate + L-Methionine  (cytosol)
   Genes: GJV37_RS07660 [WP_037015601_1] or WP_084357426.1

20. Succinylornithine transaminase, EC 2.6.1.81
   2-Oxoglutarate + N2-Succinyl-L-ornithine => L-Glutamate + N2-Succinyl-L-glutamate 5-semialdehyde  (cytosol)
   Genes: GJV37_RS03560 [WP_045210109_1]

21. Succinylglutamic semialdehyde dehydrogenase, EC 1.2.1.71
   H2O + NAD+ + N2-Succinyl-L-glutamate 5-semialdehyde => 2 H+ + NADH + N2-Succinyl-L-glutamate  (cytosol)
   Genes: WP_089285720.1

22. Succinylglutamate desuccinylase, EC 3.5.1.96
   H2O + N2-Succinyl-L-glutamate => L-Glutamate + Succinate  (cytosol)
   Genes: astE [WP_024766340_1]

23. Pyrroline-5-carboxylate reductase, EC 1.5.1.2
   1-Pyrroline-5-carboxylate + 2 H+ + NADPH => NADP+ + L-Proline  (cytosol)
   Genes: WP_024766760.1

24. Proline dehydrogenase, EC 1.5.99.8
   FAD + L-Proline => 1-Pyrroline-5-carboxylate + FADH2 + H+  (cytosol)
   Genes: WP_024764733.1

25. Succinate-semialdehyde dehydrogenase (NAD), EC 1.2.1.24
   H2O + NAD+ + Succinic semialdehyde => 2 H+ + NADH + Succinate  (cytosol)
   Genes: GJV37_RS09320 [WP_024765590_1] or gabD [WP_024766389_1] or GJV37_RS01980 [WP_084357575_1] or WP_084358399.1

26. Succinate-semialdehyde dehydrogenase (NADP), EC 1.2.1.79
   H2O + NADP+ + Succinic semialdehyde => 2 H+ + NADPH + Succinate  (cytosol)
   Genes: GJV37_RS09320 [WP_024765590_1] or gabD [WP_024766389_1] or WP_084358399.1 or WP_084358480.1

27. Spermidine synthase, EC 2.5.1.16
   S-Adenosylmethioninamine + Putrescine => 5-Methylthioadenosine + H+ + Spermidine  (cytosol)
   Genes: WP_084357631.1 or WP_084359156.1

28. 5  methylthioadenosine phosphorylase, EC 2.4.2.28
   5-Methylthioadenosine + Phosphate => Adenine + 5-Methylthio-5-deoxy-D-ribose 1-phosphate  (cytosol)
   Genes: WP_037012652.1

29. 5-methylthioribose-1-phosphate isomerase, EC 5.3.1.23
   5-Methylthio-5-deoxy-D-ribose 1-phosphate <=> 5-Methylthio-5-deoxy-D-ribulose 1-phosphate  (cytosol)
   Genes: mtnA [WP_024767044_1]

30. 5-Methylthio-5-deoxy-D-ribulose 1-phosphate dehydratase, EC 4.2.1.109
   5-Methylthio-5-deoxy-D-ribulose 1-phosphate => H2O + 2,3-diketo-5-methylthio-1-phosphopentane  (cytosol)
   Genes: GJV37_RS08270 [WP_084359789_1]

31. 2,3-diketo-5-methylthio-1-phosphopentane degradation reaction
   3 H2O + 2 NAD+ + 2,3-diketo-5-methylthio-1-phosphopentane => Formate + 4 H+ + 2 NADH + Phosphate + 2-keto-4-methylthiobutyrate  (cytosol)

32. Glutathionylspermidine synthetase, EC 6.3.1.8, 6.3.1.9
   ATP + Reduced glutathione + Spermidine => ADP + Glutathionylspermidine + H+ + Phosphate  (cytosol)
   Genes: WP_084359726.1

33. Glutathionylspermidine amidase, EC 3.5.1.-, 3.5.1.78
   Glutathionylspermidine + H2O => Reduced glutathione + Spermidine  (cytosol)
   Genes: WP_084359726.1

34. L Arginine pyruvate transaminase, EC 2.6.1.84
   L-Arginine + Pyruvate <=> L-Alanine + 2-Oxoarginine  (cytosol)
   Genes: WP_084359835.1

35. Oxoarginine decarboxylase, EC 4.1.1.75
   H+ + 2-Oxoarginine => CO2 + 4-Guanidinobutanal  (cytosol)
   Genes: WP_084358896.1

36. 4 Guanidinobutanoate, EC 1.2.1.54
   H2O + NAD+ + 4-Guanidinobutanal => 2 H+ + NADH + 4 Guanidinobutanoate  (cytosol)
   Genes: GJV37_RS29170 [WP_024762073_1]

37. 4-Guanidinobutanoate amidinohydrolase, EC 3.5.3.7
   H2O + 4 Guanidinobutanoate => 4-Aminobutanoate + Urea  (cytosol)
   Genes: WP_024765260.1

38. Arginine succinyltransferase, EC 2.3.1.109
   L-Arginine + Succinyl-CoA => CoA + H+ + N2-Succinyl-L-arginine  (cytosol)
   Genes: WP_054907242.1 and WP_084357470.1

39. Succinylarginine dihydrolase, EC 3.5.3.23
   2 H+ + 2 H2O + N2-Succinyl-L-arginine => CO2 + 2 Ammonium + N2-Succinyl-L-ornithine  (cytosol)
   Genes: WP_084357468.1

40. Ornithine cyclodeaminase, EC 4.3.1.12
   Ornithine => Ammonium + L-Proline  (cytosol)
   Genes: lhpI [WP_024765987_1] or WP_084357172.1 or WP_084358483.1

41. Ornithine Decarboxylase, EC 4.1.1.17
   H+ + Ornithine => CO2 + Putrescine  (cytosol)
   Genes: GJV37_RS15430 [WP_065083946_1]

42. Adenosylmethionine decarboxylase, EC 4.1.1.50
   S-Adenosyl-L-methionine + H+ => S-Adenosylmethioninamine + CO2  (cytosol)
   Genes: speD [WP_024763565_1]

43. Aminopeptidase (pro-gly)
   H2O + L-Prolinylglycine => Glycine + L-Proline  (cytosol)
   Genes: WP_024762887.1 or WP_024765107.1

44. Carbamoyl-phosphate synthase (glutamine-hydrolysing), EC 6.3.5.5
   2 ATP + L-Glutamine + H2O + Bicarbonate => 2 ADP + Carbamoyl phosphate + L-Glutamate + 2 H+ + Phosphate  (cytosol)
   Genes: WP_024765312.1 and carB [WP_038803373_1]

Genes: WP_024766390.1, GJV37_RS03895, WP_084359837.1, argB, argA, WP_024764070.1, WP_024763731.1, WP_084358818.1, GJV37_RS03560, speD, WP_084358588.1, argC, WP_024762887.1, WP_024765107.1, speA, WP_084359086.1, argH, GJV37_RS17215, WP_084359835.1, WP_054907242.1, WP_084357470.1, WP_024765312.1, carB, GJV37_RS13860, GJV37_RS29170, WP_024763080.1, WP_084359726.1, WP_024765260.1, GJV37_RS08270, WP_037012652.1, mtnA, WP_084358896.1, GJV37_RS28170, WP_024765396.1, lhpI, WP_084357172.1, WP_084358483.1, GJV37_RS15430, WP_024764733.1, WP_024766760.1, WP_084357468.1, astE, WP_089285720.1, WP_084357631.1, WP_084359156.1, GJV37_RS09320, gabD, GJV37_RS01980, WP_084358399.1, WP_084358480.1, GJV37_RS07660, WP_084357426.1

Subsystem: Arginine and proline metabolism